One subsystem of AGORA2 Cutibacterium acnes HL002PA2, a genome-scale metabolic model of Cutibacterium acnes HL002PA2, version 2.01: 30 reactions and 31 genes.

1. 4-amino-4-deoxychorismate synthase, EC 2.6.1.85
   chorismate + L-glutamine → 4-amino-4-deoxychorismate + L-glutamate  (cytosol)
   Genes: 765116.3.8_21_22.peg or 765116.3.8_21_22.peg

2. 4-aminobenzoate synthase, EC 4.1.3.38
   4-amino-4-deoxychorismate → 4-Aminobenzoate + H+ + Pyruvate  (cytosol)
   Genes: 765116.3.1160.peg

3. dihydropteroate synthase, EC 2.5.1.15
   2-Amino-4-hydroxy-6-hydroxymethyl-7,8-dihydropteridine + 4-Aminobenzoate → Dihydropteroate + H2O  (cytosol)
   Genes: (WP_002517047.1 or HMPREF9614_RS07060) or WP_002529978.1

4. dihydrofolate synthase, EC 6.3.2.12
   ATP + Dihydropteroate + L-glutamate → ADP + 7,8-Dihydrofolate + H+ + phosphate  (cytosol)
   Genes: 765116.3.2133_11_19.peg

5. dihydrofolate reductase, EC 1.5.1.3
   7,8-Dihydrofolate + NADP+ ⇌ Folate + NADPH  (cytosol)
   Genes: HMPREF9614_RS05215

6. Dihydrofolate Reductase, EC 1.5.1.3
   7,8-Dihydrofolate + H+ + NADPH ⇌ NADP+ + 5,6,7,8-Tetrahydrofolate  (cytosol)
   Genes: 765116.3.1263_12.peg

7. 5-Formyltetrahydrofolate:L-glutamate N-formiminotransferase
   5-formyltetrahydrofolate(2-) + L-glutamate ⇌ H+ + N-Formyl-L-glutamate + 5,6,7,8-Tetrahydrofolate  (cytosol)
   Genes: WP_032500247.1 or HMPREF9614_RS0111515

8. TetrahydrofolateL-glutamate gamma-ligase (ADP-forming), EC 6.3.2.17
   ATP + L-glutamate + 5,6,7,8-Tetrahydrofolate → ADP + H+ + phosphate + Tetrahydrofolyl-[Glu](2)  (cytosol)
   Genes: 765116.3.2133_11_19.peg

9. Formate-Tetrahydrofolate Ligase, EC 6.3.2.17
   ATP + Formate + 5,6,7,8-Tetrahydrofolate → 10-Formyltetrahydrofolate + ADP + phosphate  (cytosol)
   Genes: WP_032496461.1 or HMPREF9614_RS08175

10. Folylpolyglutamate Synthetase (10Fthf), EC 6.3.2.17
   10-Formyltetrahydrofolate + ATP + 4 L-glutamate → 10-formyltetrahydrofolate-[Glu](5) + ADP + 3 H2O + H+ + phosphate  (cytosol)
   Genes: HMPREF9614_RS01260 and HMPREF9614_RS01260

11. formyltetrahydrofolate deformylase, EC 3.5.1.10
   10-Formyltetrahydrofolate + H2O → Formate + H+ + 5,6,7,8-Tetrahydrofolate  (cytosol)
   Genes: WP_002516034.1 or HMPREF9614_RS04895

12. Glutamate formiminotransferase (EC 2.1.2.5) @ Glutamate formyltransferase
   5-Formiminotetrahydrofolate + L-glutamate ⇌ N-Formimidoyl-L-glutamate + H+ + 5,6,7,8-Tetrahydrofolate  (cytosol)
   Genes: WP_032500247.1 or HMPREF9614_RS0111515

13. Glycine Cleavage System, EC 2.1.2.10
   Glycine + NAD+ + 5,6,7,8-Tetrahydrofolate → CO2 + 5,10-Methylenetetrahydrofolate + NADH + Ammonium  (cytosol)
   Genes: WP_002515979.1 or HMPREF9614_RS04860

14. methylenetetrahydrofolate reductase NADPH2, EC 1.5.1.20
   5-Methyltetrahydrofolate + NADP+ ⇌ 2 H+ + 5,10-Methylenetetrahydrofolate + NADPH  (cytosol)
   Genes: HMPREF9614_RS0111575

15. Methylenetetrahydrofolate Dehydrogenase (NADP), EC 1.5.1.5
   5,10-Methylenetetrahydrofolate + NADP+ ⇌ 5,10-Methenyltetrahydrofolate + NADPH  (cytosol)
   Genes: HMPREF9614_RS04880 and HMPREF9614_RS04880

16. aminomethyltransferase
   5-formyltetrahydrofolate(2-) + H+ ⇌ H2O + 5,10-Methenyltetrahydrofolate  (cytosol)
   Genes: WP_002515979.1 or HMPREF9614_RS04860

17. Methenyltetrahydrofolate Cyclohydrolase, EC 3.5.4.9
   H2O + 5,10-Methenyltetrahydrofolate ⇌ 10-Formyltetrahydrofolate + H+  (cytosol)
   Genes: (HMPREF9614_RS08175 or WP_032496461.1) or (HMPREF9614_RS04880 and HMPREF9614_RS04880)

18. rxn03005
   N2-Formyl-N1-(5-phospho-D-ribosyl)glycinamide + 2 H+ + 5,6,7,8-Tetrahydrofolate ⇌ N1-(5-Phospho-D-ribosyl)glycinamide + H2O + 5,10-Methenyltetrahydrofolate  (cytosol)
   Genes: WP_002515979.1 or HMPREF9614_RS04860

19. dihydropteroate synthase, EC 2.5.1.15
   2-Amino-4-hydroxy-6-hydroxymethyl-7,8-dihydropteridine diphosphate + 4-Aminobenzoate → Dihydropteroate + Diphosphate  (cytosol)
   Genes: 765116.3.864.peg

20. alkaline phosphatase (Dihydroneopterin), EC 3.1.3.1
   7,8-dihydroneopterin 3-triphosphate(4-) + 3 H2O → Dihydroneopterin + 2 H+ + 3 phosphate  (cytosol)
   Genes: WP_002513310.1 or WP_002515785.1 or WP_002515873.1 or WP_002515940.1

21. dihydroneopterin aldolase, EC 4.1.2.25
   Dihydroneopterin → 2-Amino-4-hydroxy-6-hydroxymethyl-7,8-dihydropteridine + glycolaldehyde  (cytosol)
   Genes: 765116.3.865_7.peg

22. 2-amino-4-hydroxy-6-hydroxymethyldihydropteridine diphosphokinase, EC 2.7.6.3
   2-Amino-4-hydroxy-6-hydroxymethyl-7,8-dihydropteridine + ATP → 2-Amino-4-hydroxy-6-hydroxymethyl-7,8-dihydropteridine diphosphate + AMP + H+  (cytosol)
   Genes: 765116.3.866.peg

23. Meso-diaminopimelate D-dehydrogenase, EC 1.4.1.16
   meso-2,6-Diaminoheptanedioate + H2O + NADP+ ⇌ H+ + L-2-Amino-6-oxopimelate + NADPH + Ammonium  (cytosol)
   Genes: 765116.3.1688.peg

24. Dihydroneopterin triphosphate pyrophosphatase, EC 3.6.1.-
   7,8-dihydroneopterin 3-triphosphate(4-) + H2O → Dihydroneopterin monophosphate + H+ + Diphosphate  (cytosol)

25. Dihydroneopterin monophosphate dephosphorylase, EC 3.6.1.-
   Dihydroneopterin monophosphate + H2O → Dihydroneopterin + phosphate  (cytosol)

26. 5-Formethyltetrahydrofolate Cyclo-Ligase, EC 6.3.3.2
   5-formyltetrahydrofolate(2-) + ATP → ADP + 5,10-Methenyltetrahydrofolate + phosphate  (cytosol)
   Genes: (WP_002517401.1 or HMPREF9614_RS06030) or HMPREF9614_RS05310

27. GTP 7, 8-8, 9-Dihydrolase, EC 3.5.4.16
   GTP + H2O → Formamidopyrimidine nucleoside triphosphate  (cytosol)
   Genes: HMPREF9614_RS07100

28. Formamidopyrimidine Nucleoside Triphosphate 7, 8-8, 9-Dihydrolase, EC 3.5.4.16
   Formamidopyrimidine nucleoside triphosphate + H2O → 2,5-Diaminopyrimidine nucleoside triphosphate + Formate + H+  (cytosol)
   Genes: HMPREF9614_RS07100

29. GTP 7, 8-8, 9-Dihydrolase, EC 3.5.4.16
   2,5-Diaminopyrimidine nucleoside triphosphate → 2,5-Diamino-6-(5-triphosphoryl-3,4-trihydroxy-2-oxopentyl)- amino-4-oxopyrimidine  (cytosol)
   Genes: HMPREF9614_RS07100

30. 2-Amino-4-Hydroxy-6- (Erythro-1, 2, 3-Trihydroxypropyl) Dihydropteridine Triphosphate 7, 8-8, 9-Dihydrolase, EC 3.5.4.16
   7,8-dihydroneopterin 3-triphosphate(4-) + H2O → 2,5-Diamino-6-(5-triphosphoryl-3,4-trihydroxy-2-oxopentyl)- amino-4-oxopyrimidine  (cytosol)
   Genes: HMPREF9614_RS07100

Subsystem: Folate metabolism